AGORA2 Escherichia coli DEC5A, a genome-scale metabolic model of Escherichia coli DEC5A: subsystems with one or two reactions

Polycyclic aromatic hydrocarbon degradation
1. Salicylate hydroxylase (EC 1.14.13.1) (1H2NPTH)
   1-Hydroxy-2-naphthoate + 2 H+ + NADH + O2 => 1,2-Naphthalenediol + CO2 + H2O + NAD+  (cytosol)
   Genes: WP_000170147.1
2. salicylate,NADH:oxygen oxidoreductase (1-hydroxylating, decarboxylating) (SALCACD), EC 1.14.13.1
   H+ + NADH + O2 + Salicylic acid, o-Hydroxybenzoic acid => Catechol + CO2 + H2O + NAD+  (cytosol)
   Genes: WP_000170147.1

Zeatin biosynthesis
1. 2-Isopentenyl-diphosphate:ATP delta2-isopentenyltransferase (2IPDPIPT)
   ATP + Dimethylallyl diphosphate + H+ <=> Isopentenyladenosine-5-triphosphate + Diphosphate  (cytosol)
   Genes: ECDEC5A_RS06730 or WP_000764731.1
2. 2-Isopentenyl-diphosphate:ADP delta2-isopentenyltransferase (IPDPIPT)
   ADP + Dimethylallyl diphosphate + H+ <=> Isopnetenyladenosine-5-diphosphate + Diphosphate  (cytosol)
   Genes: WP_000764731.1 or ECDEC5A_RS06730

Toluene degradation
1. (3S)-3-Hydroxyacyl-CoA:NAD+ oxidoreductase (3HACOAOR)
   (Hydroxymethylphenyl)succinyl-CoA + NAD+ <=> Benzoylsuccinyl-CoA + H+ + NADH  (cytosol)
   Genes: ECDEC5A_RS03575 or ECDEC5A_RS11090
2. 4-Carboxymethyl-4-methylbut-2-en-1,4-olide methylmutase (CMMBMM)
   4-Methylmuconolactone <=> 3-Methylmuconolactone  (cytosol)
   Genes: WP_001295318.1

Carbon fixation pathways in prokaryotes
1. 3-Hydroxypropionyl-CoA hydro-lyase (3HPCOAHL)
   3-hydroxypropanoyl-CoA(4-) <=> H2O + acryloyl-CoA(4-)  (cytosol)
   Genes: (ECDEC5A_RS11090 or ECDEC5A_RS03575) or (WP_001069467.1 or ECDEC5A_RS14025)

Glycine, serine and threonine metabolism
1. 2-Aminobut-2-enoate aminohydrolase (spontaneous) (ABAH)
   2-Aminobut-2-enoate + H2O <=> 2-Oxobutanoate + Ammonium  (cytosol)
   Genes: ECDEC5A_RS13715

Atrazine degradation
1. biuret amidohydrolase (BUAMDH)
   Biuret + H2O <=> Allophanate + Ammonium  (cytosol)
   Genes: WP_000114985.1 or ECDEC5A_RS06260
2. Biuret amidohydrolase (BURTADH)
   Biuret + H2O + H+ <=> CO2 + Ammonium + Urea  (cytosol)
   Genes: WP_000114985.1 or ECDEC5A_RS06260

Transport, extracellular
1. Benzamide diffusion extracellular to periplasm (BZAMtex)
   Benzamide [extracellular space] <=> Benzamide [periplasm]

C5-branched dibasic acid metabolism
1. (3S)-citryl-CoA oxaloacetate-lyase (acetyl-CoA-forming) (CCOAOAAL)
   (3S)-Citryl-CoA <=> Acetyl-CoA + H+ + Oxaloacetate  (cytosol)
   Genes: ECDEC5A_RS18310 or WP_000478719.1

Oxidative phosphorylation
1. Cytochrome c peroxidase (CCP), EC 1.11.1.5
   2 Ferrocytochrome C + Hydrogen peroxide + 2 H+ => 2 Ferricytochrome c + 2 H2O  (cytosol)
   Genes: WP_000784815.1
2. Inorganic Diphosphatase (PPA), EC 3.6.1.1
   H2O + Diphosphate => H+ + 2 phosphate  (cytosol)
   Genes: WP_000055075.1 or ECDEC5A_RS01645

Steroid metabolism
1. 3alpha,7alpha,24-trihydroxy-5beta-cholestanoyl-CoA oxidoreductase (NAD) (CE5166OR)
   25(S)-trihydroxycoprostanoyl-CoA + NAD+ <=> 3a,7a-Dihydroxy-5b-24-oxocholestanoyl-CoA + H+ + NADH  (cytosol)
   Genes: ECDEC5A_RS11090 or ECDEC5A_RS03575
2. 11-Deoxycorticosterone ketol-isomerase (DOCTNKI)
   11-deoxycorticosterone <=> 20-Hydroxy-3-oxopregn-4-en-21-al  (cytosol)
   Genes: WP_001033899.1 or ECDEC5A_RS09080

Biosynthesis of siderophore group nonribosomal peptides
1. isochorismatase (ICHORT), EC 3.3.2.1
   H2O + Isochorismate => 2,3-Dihydro-2,3-dihydroxybenzoate + Pyruvate  (cytosol)
   Genes: ECDEC5A_RS20850 or WP_000891621.1
2. 2,3-dihydro-2,3-dihydroxybenzoate dehydrogenase (DHBD), EC 1.3.1.28
   2,3-Dihydro-2,3-dihydroxybenzoate + NAD+ <=> 2,3-Dihydroxybenzoate + H+ + NADH  (cytosol)
   Genes: ECDEC5A_RS20845

Polyketide sugar unit biosynthesis
1. CDP-4-dehydro-3,6-dideoxy-D-glucose:NAD+ 3-oxydoreductase (DHDDOGOR)
   CDP-4-dehydro-3-6-dideoxy-D-glucose + H2O + NAD+ <=> CDP-4-dehydro-6-deoxy-D-glucose + H+ + NADH  (cytosol)
   Genes: WP_000643310.1 or WP_000667040.1
2. CDP-4-dehydro-3,6-dideoxy-D-glucose:NADP+ 3-oxydoreductase (DHDGOR)
   CDP-4-dehydro-3-6-dideoxy-D-glucose + H2O + NADP+ <=> CDP-4-dehydro-6-deoxy-D-glucose + H+ + NADPH  (cytosol)
   Genes: WP_000643310.1 or WP_000667040.1

Nicotine degradation
1. 2,3-Dimethylmalate pyruvate-lyase (DMMPL)
   2,3-Dimethylmalate <=> Propionate + Pyruvate  (cytosol)
   Genes: WP_000640002.1

Diterpenoid biosynthesis
1. (Gibberellin-9),2-oxoglutarate:oxygen oxidoreductase (3beta-hydroxylating) (G92OGLUOR)
   2-Oxoglutarate + Gibberellin A9 + O2 <=> CO2 + Gibberellin A4 + Succinate  (cytosol)
   Genes: WP_000004024.1
2. (Gibberellin-20),2-oxoglutarate:oxygen oxidoreductase (3beta-hydroxylating) (GOGOR)
   2-Oxoglutarate + Gibberellin 20 + O2 => CO2 + Gibberellin 1 + Succinate  (cytosol)
   Genes: WP_000004024.1

Heparan sulfate degradation
1. B-galactosidase (Lactulose) (GALASE_LACTL)
   H2O + Lactulose => D-Fructose + D-Galactose  (cytosol)
   Genes: 868155.3.343_12.peg

tRNA Charging
1. glutamyl-tRNA reductase (GLUTRR), EC 1.2.1.70
   L-Glutamyl-tRNA(Glu) + H+ + NADPH => L-Glutamate 1-semialdehyde + NADP+ + tRNA (Glu)  (cytosol)
   Genes: WP_001299679.1 or ECDEC5A_RS17785
2. Glutamyl-tRNA synthetase (GLUTRS), EC 6.1.1.17
   ATP + L-glutamate + tRNA (Glu) => AMP + L-Glutamyl-tRNA(Glu) + Diphosphate  (cytosol)
   Genes: ECDEC5A_RS10820

Glycosphingolipid metabolism
1. Beta-Galactosidase (HMR_0819), EC 3.2.1.23
   gibberellin A1(1-) + H2O => GA2 + D-Galactose  (cytosol)
   Genes: ECDEC5A_RS22220

Arachidonic acid metabolism
1. Glutathione Peroxidase (HMR_0960), EC 1.11.1.9
   5(S)-HPETE(1-) + 2 Reduced glutathione => 5(S)-HETE + Oxidized glutathione + H2O  (cytosol)
   Genes: WP_001154193.1 or ECDEC5A_RS14950

Histone phosphorylation
1. [Protein]-L-serine epimerase (LSERE)
   Protein serine <=> [Protein]-D-serine  (cytosol)
   Genes: WP_000201819.1 or ECDEC5A_RS02925
2. ATP:protein-L-histidine N(pi)-phosphotransferase (PHPT)
   ATP + Protein histidine => ADP + H+ + Protein N-pros-phosphohistidine  (cytosol)
   Genes: ECDEC5A_RS07030 or WP_000095707.1 or ECDEC5A_RS11505

Limonene and pinene degradation
1. cis-2-Methyl-5-isopropylhexa-2,5-dienal dehydrogenase (MIPHDDH)
   cis-2-Methyl-5-isopropylhexa-2,5-dienal + H2O + NAD+ <=> cis-2-Methyl-5-isopropylhexa-2,5-dienoic acid + 2 H+ + NADH  (cytosol)
   Genes: WP_000799956.1 or ECDEC5A_RS05630
2. trans-2-Methyl-5-isopropylhexa-2,5-dienal dehydrogenase (TMIPHDH)
   H2O + NAD+ + trans-2-Methyl-5-isopropylhexa-2,5-dienal <=> 2 H+ + NADH + trans-2-Methyl-5-isopropylhexa-2,5-dienoic acid  (cytosol)
   Genes: ECDEC5A_RS05630 or WP_000799956.1

D-Arginine and D-ornithine metabolism
1. Ornithine racemase (ORNR)
   Ornithine <=> D-ornithinium(1+)  (cytosol)
   Genes: ECDEC5A_RS03575 or ECDEC5A_RS11090

Cyanoamino acid metabolism
1. (Z)-phenylacetaldehyde-oxime hydro-lyase (PACALDOHL)
   (Z)-Phenylacetaldehyde oxime <=> Benzyl cyanide + H2O  (cytosol)
   Genes: ECDEC5A_RS02485 or ECDEC5A_RS17915

CoA catabolism
1. (R)-Pantetheine Amidohydrolase (PNTEH), EC 3.5.1.92
   H2O + pantetheine => cysteaminium + (R)-Pantothenate  (cytosol)
   Genes: ECDEC5A_RS14795 or WP_000368529.1
2. ATP:Pantothenate 4-Phosphotransferase (r0679), EC 2.7.1.33
   N-[(R)-pantothenoyl]-L-cysteinate + ATP <=> N-((R)-4-Phosphopantothenoyl)-L-cysteine + ADP + H+  (cytosol)
   Genes: ECDEC5A_RS02890

Lipoate metabolism
1. RE1944 (RE1944C), EC 2.3.1.65
   ATP + Lipoate <=> lipoyl-AMP(1-) + Diphosphate  (cytosol)
   Genes: ECDEC5A_RS00855 or ECDEC5A_RS00850

Isoquinoline alkaloid biosynthesis
1. (R)-reticuline:NADP+ oxidoreductase (RTCLNOR)
   1,2-Dehydroreticulinium + NADPH <=> NADP+ + (R)-Reticuline  (cytosol)
   Genes: ECDEC5A_RS05115

Carbon fixation in photosynthetic organisms
1. Sedoheptulose 1,7-bisphosphate 1-phosphohydrolase (S17BPH)
   H2O + Sedoheptulose 1,7-bisphosphate => phosphate + Sedoheptulose 7-phosphate  (cytosol)
   Genes: ECDEC5A_RS12915

Selenoamino acid metabolism
1. Se-Adenosylselenohomocysteine Hydrolase (SEAHCYSHYD), EC 3.3.1.1
   H2O + Se-Adenosylselenohomocysteine => Adenosine + Selenohomocysteine  (cytosol)
   Genes: WP_000891621.1
2. Selenophosphate Synthase (SELNPS), EC 2.7.9.3
   ATP + H2O + Selenide => AMP + phosphate + Selenophosphate  (cytosol)
   Genes: ECDEC5A_RS14695 or (WP_001307835.1 or WP_000371930.1)

Bile acid synthesis
1. Alcohol Dehydrogenase Bile Acid Biosynthesis (r0739)
   NAD+ + 5beta-cholestane-3alpha,7alpha,26-triol <=> H+ + NADH + 3alpha,7alpha-dihydroxy-5beta-cholestan-26-al  (cytosol)
   Genes: ECDEC5A_RS16085 or ECDEC5A_RS17640 or ECDEC5A_RS04685 or ECDEC5A_RS22305 or WP_001418352.1 or ECDEC5A_RS01485